One subsystem of Path2Models BMID000000141041, a genome-scale metabolic model of Scheffersomyces stipitis (strain ATCC 58785 / CBS 6054 / NBRC 10063 / NRRL Y-11545): 22 reactions and 41 genes.
The model assigns no subsystems; reactions are grouped by the KEGG pathway of their KEGG reaction, so a group may be only a fragment of its pathway. Arrows are two-way because the pipeline did not curate directions.

1. alpha-D-Glucose 6-phosphate ketol-isomerase, EC 5.3.1.9
   beta-D-fructofuranose 6-phosphate(2-) ⇌ alpha-D-glucose 6-phosphate(2-)  (intracellular)
   Genes: PGI1

2. alpha-D-Glucose 1-phosphate 1,6-phosphomutase, EC 5.4.2.10, 5.4.2.2, 5.4.2.5, 5.4.2.6, 5.4.2.8
   alpha-D-glucose 6-phosphate(2-) ⇌ alpha-D-glucose 1-phosphate(2-)  (intracellular)
   Genes: PGM2 or PGM3

3. UTP:alpha-D-glucose-1-phosphate uridylyltransferase, EC 2.7.7.9
   H(+) + diphosphate(3-) + UDP-D-glucose(2-) ⇌ H(+) + UTP (3-) + alpha-D-glucose 1-phosphate(2-)  (intracellular)
   Genes: UGP1

4. 1,4-alpha-D-Glucan:orthophosphate alpha-D-glucosyltransferase, EC 2.4.1.1
   linear maltodextrin + alpha-D-glucose 1-phosphate(2-) ⇌ starch + phosphate  (intracellular)
   Genes: GPH1

5. Dextrin 6-alpha-D-glucanohydrolase, EC 3.2.1.33
   linear maltodextrin + alpha-D-glucose ⇌ starch + H2O  (intracellular)
   Genes: GDB1

6. 1,4-alpha-D-Glucan:1,4-alpha-D-glucan 6-alpha-D-(1,4-alpha-D-glucano)-transferase, EC 2.4.1.18
   linear maltodextrin ⇌ starch  (intracellular)
   Genes: GLC3

7. 1,4-alpha-D-Glucan glucohydrolase, EC 3.2.1.10, 3.2.1.3
   starch + H2O ⇌ starch + alpha-D-glucose  (intracellular)
   Genes: WSC3 or MUC1.11 or SGA1

8. ATP:alpha-D-glucose 6-phosphotransferase, EC 2.7.1.1, 2.7.1.2
   H(+) + alpha-D-glucose 6-phosphate(2-) + ADP ⇌ ATP + alpha-D-glucose  (intracellular)
   Genes: HXK1 or GLK1 or HXK2

9. sucrose alpha-glucohydrolase, EC 3.2.1.20, 3.2.1.21, 3.2.1.22, 3.2.1.26, 3.2.1.48
   sucrose + H2O ⇌ beta-D-fructofuranose + alpha-D-glucose  (intracellular)
   Genes: PICST_29292 or MAL6 or GCA2

10. D-Glucoside glucohydrolase, EC 3.2.1.21
   H2O + D-glucoside ⇌ a primary alcohol + alpha-D-glucose  (intracellular)
   Genes: BGL1 or BGL5 or BGL22 or PICST_41452 or BGL6 or BGL3 or BGL7 or SUN41

11. maltose glucohydrolase, EC 3.2.1.20
   maltose + H2O ⇌ 2 alpha-D-glucose  (intracellular)
   Genes: PICST_29292 or MAL6 or GCA2 or GDB1

12. 1,4-alpha-D-Glucan glucohydrolase, EC 3.2.1.58
   H2O + 1,3-beta-D-Glucan ⇌ 1,3-beta-D-Glucan + alpha-D-glucose  (intracellular)
   Genes: BOT2 or SCW4 or EXG2 or EXG3 or PICST_74722 or XOG1 or MP65

13. UDP-glucose:glycogen 4-alpha-D-glucosyltransferase, EC 2.4.1.34
   UDP + 1,3-beta-D-Glucan ⇌ 1,3-beta-D-Glucan + UDP-D-glucose(2-)  (intracellular)
   Genes: FKS3 or SMI1B or GSC1 or GSL2

14. UDPglucose:D-glucose-6-phosphate 1-alpha-D-glucosyltransferase, EC 2.4.1.15
   H(+) + UDP + alpha,alpha-trehalose 6-phosphate(2-) ⇌ alpha-D-glucose 6-phosphate(2-) + UDP-D-glucose(2-)  (intracellular)
   Genes: TPS1 or TPS3 or TPS2

15. alpha-D-Glucose 6-phosphate phosphohydrolase, EC 3.1.3.9
   H2O + alpha-D-glucose 6-phosphate(2-) ⇌ phosphate + alpha-D-glucose  (intracellular)
   Genes: HXK1 or GLK1 or HXK2

16. UDP-glucose:glycogen 4-alpha-D-glucosyltransferase, EC 2.4.1.11
   UDP + linear maltodextrin ⇌ UDP-D-glucose(2-) + linear maltodextrin  (intracellular)
   Genes: GSY1

17. 1,4-alpha-D-Glucan:1,4-alpha-D-glucan 4-alpha-D-glycosyltransferase, EC 2.4.1.25
   maltose ⇌ D-glucopyranose + linear maltodextrin  (intracellular)
   Genes: GDB1 or PICST_29292 or MAL6 or GCA2

18. alpha,alpha-trehalose glucohydrolase, EC 3.2.1.28
   alpha,alpha-trehalose + H2O ⇌ 2 D-glucopyranose  (intracellular)
   Genes: NTH1 or ATC1

19. ATP:D-fructose 6-phosphotransferase, EC 2.7.1.1, 2.7.1.4
   H(+) + ADP + beta-D-fructofuranose 6-phosphate(2-) ⇌ beta-D-fructofuranose + ATP  (intracellular)
   Genes: HXK1 or GLK1 or HXK2

20. cellobiose glucohydrolase, EC 3.2.1.21
   H2O + cellobiose ⇌ 2 beta-D-glucose  (intracellular)
   Genes: BGL1 or BGL5 or BGL22 or PICST_41452 or BGL6 or BGL3 or BGL7 or SUN41

21. 1,4-beta-D-Glucan glucohydrolase, EC 3.2.1.21
   H2O + Cellulose ⇌ beta-D-glucose + Cellulose  (intracellular)
   Genes: BGL1 or BGL5 or BGL22 or PICST_41452 or BGL6 or BGL3 or BGL7 or SUN41

22. Trehalose-6-phosphate phosphohydrolase, EC 3.1.3.12
   H2O + alpha,alpha-trehalose 6-phosphate(2-) ⇌ alpha,alpha-trehalose + phosphate  (intracellular)
   Genes: TPS3 or TPS2

Genes: PGI1, PGM2, PGM3, HXK1, GLK1, HXK2, UGP1, BGL1, BGL5, BGL22, PICST_41452, BGL6, BGL3, BGL7, SUN41, PICST_29292, MAL6, GCA2, FKS3, SMI1B, GSC1, GSL2, TPS1, TPS3, TPS2, GSY1, GDB1, GLC3, NTH1, ATC1, WSC3, MUC1.11, SGA1, GPH1, BOT2, SCW4, EXG2, EXG3, PICST_74722, XOG1, MP65

Subsystem: Starch and sucrose metabolism